One subsystem of 796 (emmaatlls/git_repository_emma), a genome-scale metabolic model of an organism or community that the file does not name: 10 reactions and 9 genes.
The model file names no subsystems; reactions are grouped by the subsystem or pathway that their identifiers have in BiGG, VMH, KEGG or MetaCyc, so a group may be only a fragment of its pathway.

reaction | equation | compartment | EC | gene rule | PMID
L-aminoadipate-semialdehyde dehydrogenase (NADH) | L 2 Aminoadipate 6 semialdehyde + H2O + NAD+ → L 2 Aminoadipate + 2 H+ + NADH | cytosol | 1.2.1.31 | CPMLCC_01605 | -
2 aminoadipate transaminase | 2 Oxoadipate + L-Glutamate ⇌ L 2 Aminoadipate + 2-Oxoglutarate | cytosol | 2.6.1.39 | CPMLCC_02447 or CPMLCC_02524 | -
5-aminopentanoate:2-oxoglutarate aminotransferase | 5-Aminopentanoate + 2-Oxoglutarate ⇌ L-Glutamate + 5-Oxopentanoate | cytosol | 2.6.1.48 | CPMLCC_00790 | -
Glutarate-semialdehyde:NAD+ oxidoreductase | H2O + NAD+ + 5-Oxopentanoate ⇌ Glutarate + 2 H+ + NADH | cytosol | 1.2.1.20 | CPMLCC_02550 | -
Glutaryl-CoA synthetase | ATP + CoA + Glutarate → ADP + Glutaryl-CoA mitochondria + Phosphate | cytosol | 6.2.1.6 | CPMLCC_03007 | -
Glutaryl CoAdihydrolipoamide S succinyltransferase | S-Glutaryldihydrolipoamide + CoA ⇌ Dihydrolipoamide + Glutaryl-CoA mitochondria | cytosol | 2.3.1.61 | CPMLCC_03005 or CPMLCC_03006 | -
Glutarate hydroxylase | 2-Oxoglutarate + Glutarate + O2 → (S)-2-Hydroxyglutarate + CO2 + Succinate | cytosol | - | - | -
D Lysine2 oxoglutarate aminotransferase | 2-Oxoglutarate + D-Lysine ⇌ 6-Amino-2-oxohexanoate + D-Glutamate | cytosol | - | - | -
D Amino acid dehydrogenase | FAD + H2O + D-Lysine → 6-Amino-2-oxohexanoate + FADH2 + Ammonium | cytosol | - | CPMLCC_02100 | -
2 Oxoadipatelipoamde 2 oxidoreductase decarboxylating and acceptor succinylating | 2 Oxoadipate + H+ + Lipoamide → S-Glutaryldihydrolipoamide + CO2 | cytosol | 1.2.4.2 | CPMLCC_03005 | -

Genes: CPMLCC_01605, CPMLCC_02447, CPMLCC_02524, CPMLCC_00790, CPMLCC_02100, CPMLCC_03007, CPMLCC_03005, CPMLCC_03006, CPMLCC_02550

Subsystem: Lysine metabolism